Carbon metabolism - Sulfolobus sp. S-194
KEGG pathway sull01200
Organism: Sulfolobus sp. S-194 (Prokaryotes > Archaea > Thermoproteota > Sulfolobus)
Genes are placed on KEGG's reference pathway by orthology. The organism may not use every step.
Only part of this genome's gene assignments is listed here.
Class: Pathway map

Carbon metabolism is the most basic aspect of life. This map presents an overall view of central carbon metabolism, where the number of carbons is shown for each compound denoted by a circle, excluding a cofactor (CoA, CoM, THF, or THMPT) that is replaced by an asterisk. The map contains carbon utilization pathways of glycolysis (map00010), pentose phosphate pathway (map00030), and citrate cycle (map00020), and six known carbon fixation pathways (map00710 and map00720) as well as some pathways of methane metabolism (map00680). The six carbon fixation pathways are: (1) reductive pentose phosphate cycle (Calvin cycle) in plants and cyanobacteria that perform oxygenic photosynthesis, (2) reductive citrate cycle in photosynthetic green sulfur bacteria and some chemolithoautotrophs, (3) 3-hydroxypropionate bi-cycle in photosynthetic green nonsulfur bacteria, two variants of 4-hydroxybutyrate pathways in Crenarchaeota called (4) hydroxypropionate-hydroxybutyrate cycle and (5) dicarboxylate-hydroxybutyrate cycle, and (6) reductive acetyl-CoA pathway in methanogenic bacteria.

Hydroxypropionate-hydroxybutylate cycle (module M00375, complete in this genome):
(1) Acetyl-CoA => Malonyl-CoA. ATP + Acetyl-CoA + HCO3- <=> ADP + Orthophosphate + Malonyl-CoA (R00742, EC 6.4.1.2). Catalysed by acetyl-CoA/propionyl-CoA carboxylase: EWF20_04345; acetyl-CoA/propionyl-CoA carboxylase: EWF20_04335; biotin carboxyl carrier protein: EWF20_04340.
(2) Malonyl-CoA => 3-Oxopropanoate. 3-Oxopropanoate + CoA + NADP+ <=> Malonyl-CoA + NADPH + H+ (R00740, EC 1.2.1.75). Catalysed by malonyl-CoA/succinyl-CoA reductase (NADPH): asd (EWF20_13035).
(3) 3-Oxopropanoate => 3-Hydroxypropanoate. 3-Hydroxypropanoate + NADP+ <=> 3-Oxopropanoate + NADPH + H+ (R09289, EC 1.1.1.298). Catalysed by 3-hydroxypropionate dehydrogenase (NADP+): EWF20_09635.
(4) 3-Hydroxypropanoate => 3-Hydroxypropionyl-CoA. 3-Hydroxypropionyl-CoA + Diphosphate + AMP <=> 3-Hydroxypropanoate + CoA + ATP (R09286, EC 6.2.1.36). Catalysed by 3-hydroxypropionyl-coenzyme A synthetase: acs (EWF20_05395).
(5) 3-Hydroxypropionyl-CoA => Propenoyl-CoA. 3-Hydroxypropionyl-CoA <=> Propenoyl-CoA + H2O (R03045, EC 4.2.1.116). Catalysed by 3-hydroxypropionyl-coenzyme A dehydratase: EWF20_09680.
(6) Propenoyl-CoA => Propanoyl-CoA. Propanoyl-CoA + NADP+ <=> Propenoyl-CoA + NADPH + H+ (R00919, EC 1.3.1.84). Catalysed by acryloyl-coenzyme A reductase: EWF20_03740.
(7) Propanoyl-CoA => (S)-Methylmalonyl-CoA. ATP + Propanoyl-CoA + HCO3- <=> ADP + Orthophosphate + (S)-Methylmalonyl-CoA (R01859, EC 6.4.1.3). Catalysed by acetyl-CoA/propionyl-CoA carboxylase: EWF20_04345; acetyl-CoA/propionyl-CoA carboxylase: EWF20_04335; biotin carboxyl carrier protein: EWF20_04340.
(8) (S)-Methylmalonyl-CoA => (R)-Methylmalonyl-CoA. (R)-Methylmalonyl-CoA <=> (S)-Methylmalonyl-CoA (R02765, EC 5.1.99.1). Catalysed by methylmalonyl-CoA/ethylmalonyl-CoA epimerase: mce (EWF20_04140).
(9) (R)-Methylmalonyl-CoA <=> Succinyl-CoA (R00833, EC 5.4.99.2). Catalysed by methylmalonyl-CoA mutase, N-terminal domain: EWF20_04135; methylmalonyl-CoA mutase, C-terminal domain: EWF20_12660.
(10) Succinyl-CoA => Succinate semialdehyde. Succinyl-CoA + NADPH + H+ <=> Succinate semialdehyde + NADP+ + CoA (R09280, EC 1.2.1.76). Catalysed by malonyl-CoA/succinyl-CoA reductase (NADPH): asd; succinyl-CoA reductase: EWF20_01070.
(11) Succinate semialdehyde <=> 4-Hydroxybutanoic acid. 4-Hydroxybutanoic acid + NADP+ <=> Succinate semialdehyde + H+ + NADPH (R09281, EC 1.1.1.-). Catalysed by succinate semialdehyde reductase (NADPH): EWF20_12445.
(12) 4-Hydroxybutanoic acid => 4-Hydroxybutyryl-CoA. 4-Hydroxybutanoic acid + ATP + CoA <=> 4-Hydroxybutyryl-CoA + AMP + Diphosphate (R09279, EC 6.2.1.40). Catalysed by 4-hydroxybutyrate---CoA ligase (AMP-forming): EWF20_12640.
(13) 4-Hydroxybutyryl-CoA <=> Crotonoyl-CoA. 4-Hydroxybutyryl-CoA <=> Crotonoyl-CoA + H2O (R10782, EC 4.2.1.120). Catalysed by 4-hydroxybutyryl-CoA dehydratase / vinylacetyl-CoA-Delta-isomerase: EWF20_01055, EWF20_10955.
(14) Crotonoyl-CoA <=> (S)-3-Hydroxybutanoyl-CoA. (S)-3-Hydroxybutanoyl-CoA <=> Crotonoyl-CoA + H2O (R03026, EC 4.2.1.17). Catalysed by enoyl-CoA hydratase / 3-hydroxyacyl-CoA dehydrogenase: EWF20_01210, EWF20_01280, EWF20_12635.
(15) (S)-3-Hydroxybutanoyl-CoA <=> Acetoacetyl-CoA. (S)-3-Hydroxybutanoyl-CoA + NAD+ <=> Acetoacetyl-CoA + NADH + H+ (R01975, EC 1.1.1.35). Catalysed by enoyl-CoA hydratase / 3-hydroxyacyl-CoA dehydrogenase: EWF20_01210, EWF20_01280, EWF20_12635.
(16) Acetoacetyl-CoA <=> Acetyl-CoA. 2 Acetyl-CoA <=> CoA + Acetoacetyl-CoA (R00238, EC 2.3.1.9). Catalysed by acetyl-CoA C-acetyltransferase: EWF20_01150, EWF20_01320, EWF20_03930, EWF20_08785, EWF20_11630, EWF20_11635, EWF20_14290.

Citrate cycle (TCA cycle, Krebs cycle) (module M00009, complete in this genome):
(1) Acetyl-CoA + Oxaloacetate <=> Citrate. Citrate + CoA <=> Acetyl-CoA + H2O + Oxaloacetate (R00351, EC 2.3.3.5). Catalysed by 2-methylcitrate synthase: EWF20_04310.
(2) Citrate => Isocitrate. Citrate <=> cis-Aconitate + H2O (R01325, EC 4.2.1.3). Catalysed by aconitate hydratase: acnA (EWF20_05625). Then: Isocitrate <=> cis-Aconitate + H2O (R01900, EC 4.2.1.3). Catalysed by aconitate hydratase: acnA. Alternatively: Citrate <=> Isocitrate (R01324, EC 4.2.1.3). Catalysed by aconitate hydratase: acnA.
(3) Isocitrate => 2-Oxoglutarate. Isocitrate + NADP+ <=> Oxalosuccinate + NADPH + H+ (R01899, EC 1.1.1.42). Catalysed by isocitrate dehydrogenase: EWF20_13010. Then: Oxalosuccinate <=> 2-Oxoglutarate + CO2 (R00268, EC 1.1.1.42). Catalysed by isocitrate dehydrogenase: EWF20_13010. Alternatively: Isocitrate + NADP+ <=> 2-Oxoglutarate + CO2 + NADPH + H+ (R00267, EC 1.1.1.42). Catalysed by isocitrate dehydrogenase: EWF20_13010.
(4) 2-Oxoglutarate + Enzyme N6-(lipoyl)lysine => [Dihydrolipoyllysine-residue succinyltransferase] S-succinyldihydrolipoyllysine. Reaction R00621 then R03316 or R01700.
(5) [Dihydrolipoyllysine-residue succinyltransferase] S-succinyldihydrolipoyllysine => Succinyl-CoA + Enzyme N6-(dihydrolipoyl)lysine. Reaction R02570.
(6) Enzyme N6-(dihydrolipoyl)lysine => Enzyme N6-(lipoyl)lysine. Enzyme N6-(dihydrolipoyl)lysine + NAD+ <=> Enzyme N6-(lipoyl)lysine + NADH + H+ (R07618, EC 1.8.1.4). Catalysed by dihydrolipoyl dehydrogenase: EWF20_04820, EWF20_09525, EWF20_11975, EWF20_12065.
- Alternative to steps 4-5: 2-Oxoglutarate <=> Succinyl-CoA. 2 Reduced ferredoxin + Succinyl-CoA + CO2 + 2 H+ <=> 2 Oxidized ferredoxin + 2-Oxoglutarate + CoA (R01197, EC 1.2.7.11, 1.2.7.3). Catalysed by 2-oxoglutarate/2-oxoacid ferredoxin oxidoreductase subunit alpha: EWF20_13705, EWF20_14360; 2-oxoglutarate/2-oxoacid ferredoxin oxidoreductase subunit beta: EWF20_13700, EWF20_14355.
(7) Succinyl-CoA <=> Succinate. ATP + Succinate + CoA <=> ADP + Orthophosphate + Succinyl-CoA (R00405, EC 6.2.1.5). Catalysed by succinyl-CoA synthetase alpha subunit: sucD (EWF20_07635); succinyl-CoA synthetase beta subunit: EWF20_07630.
(8) Succinate <=> Fumarate. Quinone + Succinate <=> Hydroquinone + Fumarate (R02164, EC 1.3.5.1). Catalysed by succinate dehydrogenase flavoprotein subunit: EWF20_03840; succinate dehydrogenase iron-sulfur subunit: EWF20_03845; succinate dehydrogenase cytochrome b subunit: EWF20_03850; succinate dehydrogenase subunit D: EWF20_03855.
(9) Fumarate <=> (S)-Malate. (S)-Malate <=> Fumarate + H2O (R01082, EC 4.2.1.2). Catalysed by fumarate hydratase, class II: EWF20_12275.
(10) (S)-Malate <=> Oxaloacetate. (S)-Malate + NAD+ <=> Oxaloacetate + NADH + H+ (R00342, EC 1.1.1.37). Catalysed by malate dehydrogenase: EWF20_11685.

Glycolysis, core module involving three-carbon compounds (module M00002, complete in this genome):
(1) Glycerone phosphate <=> D-Glyceraldehyde 3-phosphate. D-Glyceraldehyde 3-phosphate <=> Glycerone phosphate (R01015, EC 5.3.1.1). Catalysed by triosephosphate isomerase (TIM): tpiA (EWF20_12305).
(2) D-Glyceraldehyde 3-phosphate <=> 3-Phospho-D-glyceroyl phosphate. D-Glyceraldehyde 3-phosphate + Orthophosphate + NAD+ <=> 3-Phospho-D-glyceroyl phosphate + NADH + H+ (R01061, EC 1.2.1.59). Catalysed by glyceraldehyde-3-phosphate dehydrogenase (NAD(P)+) (phosphorylating): EWF20_08810. Alternatively: D-Glyceraldehyde 3-phosphate + Orthophosphate + NADP+ <=> 3-Phospho-D-glyceroyl phosphate + NADPH + H+ (R01063, EC 1.2.1.59). Catalysed by glyceraldehyde-3-phosphate dehydrogenase (NAD(P)+) (phosphorylating): EWF20_08810.
(3) 3-Phospho-D-glyceroyl phosphate <=> 3-Phospho-D-glycerate. Reaction R01512.
(4) 3-Phospho-D-glycerate <=> 2-Phospho-D-glycerate. Reaction R01518.
(5) 2-Phospho-D-glycerate <=> Phosphoenolpyruvate. Reaction R00658.
(6) Phosphoenolpyruvate => Pyruvate. ATP + Pyruvate <=> ADP + Phosphoenolpyruvate (R00200, EC 2.7.1.40). Catalysed by pyruvate kinase: pyk (EWF20_11270).

Pentose phosphate pathway, archaea, fructose-6P => ribose-5P (module M00580, complete in this genome):
(1) D-Fructose 6-phosphate <=> D-arabino-Hex-3-ulose 6-phosphate. D-arabino-Hex-3-ulose 6-phosphate <=> D-Fructose 6-phosphate (R05339, EC 5.3.1.27). Catalysed by 6-phospho-3-hexuloisomerase: hxlB (EWF20_01905).
(2) D-arabino-Hex-3-ulose 6-phosphate <=> D-Ribulose 5-phosphate. D-Ribulose 5-phosphate + Formaldehyde <=> D-arabino-Hex-3-ulose 6-phosphate (R05338, EC 4.1.2.43). Catalysed by 3-hexulose-6-phosphate synthase: hxlA (EWF20_02130).
(3) D-Ribulose 5-phosphate <=> D-Ribose 5-phosphate. D-Ribose 5-phosphate <=> D-Ribulose 5-phosphate (R01056, EC 5.3.1.6). Catalysed by ribose 5-phosphate isomerase A: rpiA (EWF20_08735).

Dicarboxylate-hydroxybutyrate cycle (module M00374, partly present):
(1) Acetyl-CoA <=> Pyruvate. 2 Reduced ferredoxin + Acetyl-CoA + CO2 + 2 H+ <=> 2 Oxidized ferredoxin + Pyruvate + CoA (R01196, EC 1.2.7.1, 1.2.7.11). Catalysed by pyruvate ferredoxin oxidoreductase alpha subunit: EWF20_11560; pyruvate ferredoxin oxidoreductase beta subunit: EWF20_09770, EWF20_11555; pyruvate ferredoxin oxidoreductase delta subunit: EWF20_09760, EWF20_11565; pyruvate ferredoxin oxidoreductase gamma subunit: EWF20_09755, EWF20_11570; 2-oxoglutarate/2-oxoacid ferredoxin oxidoreductase subunit alpha: EWF20_13705, EWF20_14360; 2-oxoglutarate/2-oxoacid ferredoxin oxidoreductase subunit beta: EWF20_13700, EWF20_14355.
(2) Pyruvate => Phosphoenolpyruvate. ATP + Pyruvate + H2O <=> AMP + Phosphoenolpyruvate + Orthophosphate (R00199, EC 2.7.9.2). Catalysed by pyruvate, water dikinase: ppsA (EWF20_08365).
(3) Phosphoenolpyruvate => Oxaloacetate. Orthophosphate + Oxaloacetate <=> H2O + Phosphoenolpyruvate + CO2 (R00345, EC 4.1.1.31). Catalysed by phosphoenolpyruvate carboxylase: EWF20_12685.
(4) Oxaloacetate <=> (S)-Malate. Reaction R00342 (EWF20_11685), as in step 10 of module M00009.
(5) (S)-Malate <=> Fumarate. Reaction R01082 (EWF20_12275), as in step 9 of module M00009.
(6) Fumarate <=> Succinate. Reaction R02164 (EWF20_03840, EWF20_03845, EWF20_03850, EWF20_03855), as in step 8 of module M00009.
(7) Succinate <=> Succinyl-CoA. Reaction R00405 (sucD, EWF20_07630), as in step 7 of module M00009.
(8) Succinyl-CoA => Succinate semialdehyde. Reaction R09280 (asd, EWF20_01070), as in step 10 of module M00375.
(9) Succinate semialdehyde <=> 4-Hydroxybutanoic acid. Reaction R09281 (EWF20_12445), as in step 11 of module M00375.
(10) 4-Hydroxybutanoic acid => 4-Hydroxybutyryl-CoA. Reaction R09279 (EWF20_12640), as in step 12 of module M00375.
(11) 4-Hydroxybutyryl-CoA <=> Crotonoyl-CoA. Reaction R10782 (EWF20_01055, EWF20_10955), as in step 13 of module M00375.
(12) Crotonoyl-CoA <=> (S)-3-Hydroxybutanoyl-CoA. Reaction R03026 (EWF20_01210, EWF20_01280, EWF20_12635), as in step 14 of module M00375.
(13) (S)-3-Hydroxybutanoyl-CoA <=> Acetoacetyl-CoA. Reaction R01975 (EWF20_01210, EWF20_01280, EWF20_12635), as in step 15 of module M00375.
(14) Acetoacetyl-CoA <=> Acetyl-CoA. Reaction R00238 (EWF20_01150, EWF20_01320, EWF20_03930, EWF20_08785, EWF20_11630, EWF20_11635, EWF20_14290), as in step 16 of module M00375.

Pentose phosphate pathway, non-oxidative phase, fructose-6P => ribose-5P (module M00007, partly present):
(1) D-Fructose 6-phosphate + D-Glyceraldehyde 3-phosphate <=> D-Erythrose 4-phosphate + D-Xylulose 5-phosphate (R01067, EC 2.2.1.1). Catalysed by transketolase: EWF20_13545.
(2) D-Erythrose 4-phosphate + D-Fructose 6-phosphate <=> Sedoheptulose 7-phosphate + D-Glyceraldehyde 3-phosphate. Reaction R08575.
(3) Sedoheptulose 7-phosphate + D-Glyceraldehyde 3-phosphate <=> D-Ribose 5-phosphate + D-Xylulose 5-phosphate (R01641, EC 2.2.1.1). Catalysed by transketolase: EWF20_13545.
(4) D-Xylulose 5-phosphate <=> D-Ribulose 5-phosphate. Reaction R01529.
(5) D-Ribulose 5-phosphate <=> D-Ribose 5-phosphate. Reaction R01056 (rpiA), as in step 3 of module M00580.

Glycine cleavage system (module M00621, partly present):
(1) Glycine + Lipoylprotein => [Protein]-S8-aminomethyldihydrolipoyllysine + CO2. Reaction R03425.
(2) [Protein]-S8-aminomethyldihydrolipoyllysine + Tetrahydrofolate <=> Dihydrolipoylprotein + 5,10-Methylenetetrahydrofolate + Ammonia (R04125, EC 2.1.2.10). Catalysed by glycine cleavage system T protein (aminomethyltransferase): gcvT (EWF20_08205).
(3) Dihydrolipoylprotein => Lipoylprotein. Dihydrolipoylprotein + NAD+ <=> Lipoylprotein + NADH + H+ (R03815, EC 1.8.1.4). Catalysed by dihydrolipoyl dehydrogenase: EWF20_04820, EWF20_09525, EWF20_11975, EWF20_12065.
(4) From the substrate of step 2: Glycine + Tetrahydrofolate => Ammonia + 5,10-Methylenetetrahydrofolate. Glycine + Tetrahydrofolate + NAD+ <=> 5,10-Methylenetetrahydrofolate + Ammonia + CO2 + NADH + H+ (R01221, EC 1.4.1.27). Catalysed by dihydrolipoyl dehydrogenase: EWF20_04820, EWF20_09525, EWF20_11975, EWF20_12065; glycine cleavage system T protein (aminomethyltransferase): gcvT; glycine cleavage system H protein: gcvH (EWF20_08200), EWF20_12145, EWF20_12150.

Further reactions:
- (2S)-Ethylmalonyl-CoA <=> (2R)-Ethylmalonyl-CoA (R09979, EC 5.1.99.1). Catalysed by methylmalonyl-CoA/ethylmalonyl-CoA epimerase: mce.
- D-Glyceraldehyde 3-phosphate + Glycerone phosphate <=> D-Fructose 1,6-bisphosphate. D-Fructose 1,6-bisphosphate <=> Glycerone phosphate + D-Glyceraldehyde 3-phosphate (R01068, EC 4.1.2.13). Catalysed by fructose-bisphosphate aldolase, class I: EWF20_13940.
- D-Erythrose 4-phosphate + Glycerone phosphate => Sedoheptulose 1,7-bisphosphate. Sedoheptulose 1,7-bisphosphate <=> Glycerone phosphate + D-Erythrose 4-phosphate (R01829, EC 4.1.2.13). Catalysed by fructose-bisphosphate aldolase, class I: EWF20_13940.
- D-Glycerate => 2-Phospho-D-glycerate. D-Glycerate + ATP <=> 2-Phospho-D-glycerate + ADP (R08572, EC 2.7.1.165). Catalysed by glycerate 2-kinase: EWF20_12330.
- (S)-Malate <=> Pyruvate. (S)-Malate + NAD+ <=> Pyruvate + CO2 + NADH + H+ (R00214, EC 1.1.1.38). Catalysed by malate dehydrogenase (oxaloacetate-decarboxylating): EWF20_01485, EWF20_02375.
- Coenzyme M 7-mercaptoheptanoylthreonine-phosphate heterodisulfide => Coenzyme B + Coenzyme M. Coenzyme B + Coenzyme M + 2 Oxidized ferredoxin <=> Coenzyme M 7-mercaptoheptanoylthreonine-phosphate heterodisulfide + 2 Reduced ferredoxin + 2 H+ (R11931, EC 1.8.7.3). Catalysed by heterodisulfide reductase subunit C2: EWF20_12025.
- Coenzyme M 7-mercaptoheptanoylthreonine-phosphate heterodisulfide => Coenzyme B + Coenzyme M. Coenzyme B + Coenzyme M + 2 Coenzyme F420 + 2 Reduced ferredoxin + 2 H+ <=> Coenzyme M 7-mercaptoheptanoylthreonine-phosphate heterodisulfide + 2 Reduced coenzyme F420 + 2 Oxidized ferredoxin (R11928, EC 1.8.98.4). Catalysed by heterodisulfide reductase subunit C2: EWF20_12025.
- Coenzyme M 7-mercaptoheptanoylthreonine-phosphate heterodisulfide => Coenzyme B + Coenzyme M. Coenzyme B + Coenzyme M + 2 Reduced ferredoxin + 2 H+ <=> Coenzyme M 7-mercaptoheptanoylthreonine-phosphate heterodisulfide + 2 Oxidized ferredoxin + 2 Hydrogen (R11943, EC 1.8.98.5). Catalysed by heterodisulfide reductase subunit C2: EWF20_12025.
- Coenzyme M 7-mercaptoheptanoylthreonine-phosphate heterodisulfide => Coenzyme B + Coenzyme M. Coenzyme B + Coenzyme M + 2 Reduced ferredoxin + 2 CO2 + 2 H+ <=> Coenzyme M 7-mercaptoheptanoylthreonine-phosphate heterodisulfide + 2 Oxidized ferredoxin + 2 Formate (R11944, EC 1.8.98.6). Catalysed by heterodisulfide reductase subunit C2: EWF20_12025.
- Acetate => Acetyl-CoA. ATP + Acetate + CoA <=> AMP + Diphosphate + Acetyl-CoA (R00235, EC 6.2.1.1). Catalysed by acetyl-CoA synthetase: EWF20_00990, EWF20_01095, EWF20_01115, acs (EWF20_05050), EWF20_08115, EWF20_11615, EWF20_11655, acs (EWF20_12255), EWF20_12875.
- 3-Oxopropanoate => Acetyl-CoA. 3-Oxopropanoate + CoA + NAD+ <=> Acetyl-CoA + CO2 + NADH + H+ (R00705, EC 1.2.1.18, 1.2.1.27). Catalysed by malonate-semialdehyde dehydrogenase (acetylating) / methylmalonate-semialdehyde dehydrogenase: EWF20_11110.
- 3-Oxopropanoate => Acetyl-CoA. 3-Oxopropanoate + CoA + NADP+ <=> Acetyl-CoA + CO2 + NADPH + H+ (R00706, EC 1.2.1.18). Catalysed by malonate-semialdehyde dehydrogenase (acetylating) / methylmalonate-semialdehyde dehydrogenase: EWF20_11110.
- D-Ribose 5-phosphate <=> 5-Phospho-alpha-D-ribose 1-diphosphate. ATP + D-Ribose 5-phosphate <=> AMP + 5-Phospho-alpha-D-ribose 1-diphosphate (R01049, EC 2.7.6.1). Catalysed by ribose-phosphate pyrophosphokinase: EWF20_07810.
- (Z)-But-2-ene-1,2,3-tricarboxylate <=> (2S,3R)-3-Hydroxybutane-1,2,3-tricarboxylate. (2S,3R)-3-Hydroxybutane-1,2,3-tricarboxylate <=> (Z)-But-2-ene-1,2,3-tricarboxylate + H2O (R04425, EC 4.2.1.99). Catalysed by aconitate hydratase A / 2-methylisocitrate dehydratase: acnA.
- D-Glyceraldehyde => D-Glycerate. D-Glyceraldehyde + H2O + Acceptor <=> D-Glycerate + Reduced acceptor (R10324, EC 1.2.99.8). Catalysed by glyceraldehyde dehydrogenase medium subunit: EWF20_11535.
- Pyruvate => Acetyl-CoA. Pyruvate + CoA + NAD+ <=> Acetyl-CoA + CO2 + NADH + H+ (R00209, EC 1.2.1.104). Catalysed by dihydrolipoyl dehydrogenase: EWF20_04820, EWF20_09525, EWF20_11975, EWF20_12065.
- 2-Oxoglutarate => Succinyl-CoA. 2-Oxoglutarate + CoA + NAD+ <=> Succinyl-CoA + CO2 + NADH + H+ (R08549, EC 1.2.1.105). Catalysed by dihydrolipoyl dehydrogenase: EWF20_04820, EWF20_09525, EWF20_11975, EWF20_12065.
- Formate => CO2. Formate + NAD+ <=> H+ + CO2 + NADH (R00519, EC 1.17.1.9). Catalysed by formate dehydrogenase major subunit: EWF20_01330, EWF20_02920.
- D-Glucose + NADP+ <=> D-Glucono-1,5-lactone + NADPH + H+ (R07147, EC 1.1.1.359). Catalysed by aldose 1-dehydrogenase [NAD(P)+]: EWF20_10710.

Other genes on the map:
- prpB (EWF20_11675): methylisocitrate lyase [K03417; EC 4.1.3.30]

Modules complete in this genome:
- Citrate cycle, first carbon oxidation, oxaloacetate => 2-oxoglutarate (M00010)
- Citrate cycle, second carbon oxidation, 2-oxoglutarate => oxaloacetate (M00011)
- Glycolysis, core module involving three-carbon compounds (M00002)
- PRPP biosynthesis, ribose-5P => PRPP (M00005)
- Hydroxypropionate-hydroxybutylate cycle (M00375)
- Citrate cycle (TCA cycle, Krebs cycle) (M00009)
- Propanoyl-CoA metabolism, propanoyl-CoA => succinyl-CoA (M00741)
- Pentose phosphate pathway, archaea, fructose-6P => ribose-5P (M00580)
- CAM (Crassulacean acid metabolism), dark (M00168)
- Pyruvate oxidation, pyruvate => acetyl-CoA (M00307)
- Methylcitrate cycle (M00982)
